Porphyromonas gingivalis W83 SEED model (ModelSEED/ProjectNotebooks): Coenzyme A Biosynthesis
Organism: Porphyromonas gingivalis W83
10 reactions and 8 genes.

- H2O + 3-Methyl-2-oxobutanoate + 5-10-Methylenetetrahydrofolate ⇌ Tetrahydrofolate + 2-Dehydropantoate in the cytosol. 5,10-Methylenetetrahydrofolate:3-methyl-2-oxobutanoate (EC 2.1.2.11), encoded by peg.516.
- NADP + Pantoate ⇌ NADPH + H+ + 2-Dehydropantoate in the cytosol. (R)-Pantoate:NADP+ 2-oxidoreductase (EC 1.1.1.169), encoded by peg.1888.
- L-Aspartate + H+ → CO2 + beta-Alanine in the cytosol. L-Aspartate 1-carboxy-lyase (EC 4.1.1.11), encoded by peg.966.
- ATP + beta-Alanine + Pantoate → PPi + AMP + PAN in the cytosol. (R)-Pantoate:beta-alanine ligase (AMP-forming) (EC 6.3.2.1), encoded by peg.414.
- ATP + PAN ⇌ ADP + 4-phosphopantothenate in the cytosol. ATP:pantothenate 4'-phosphotransferase (EC 2.7.1.33), encoded by peg.388.
- ATP + L-Cysteine + 4-phosphopantothenate → PPi + AMP + (R)-4'-Phosphopantothenoyl-L-cysteine in the cytosol. (R)-4'-Phosphopantothenate:L-cysteine ligase (EC 6.3.2.5), encoded by peg.1582.
- H+ + (R)-4'-Phosphopantothenoyl-L-cysteine → CO2 + Phosphopantetheine in the cytosol. N-[(R)-4'-Phosphopantothenoyl]-L-cysteine carboxy-lyase (EC 4.1.1.36), encoded by peg.1582.
- ATP + Phosphopantetheine ⇌ PPi + Dephospho-CoA in the cytosol. ATP:pantetheine-4'-phosphate adenylyltransferase (EC 2.7.7.3), encoded by peg.320.
- ATP + Dephospho-CoA → ADP + CoA in the cytosol. ATP:dephospho-CoA 3'-phosphotransferase (EC 2.7.1.24), encoded by peg.419.
- CTP + L-Cysteine + 4-phosphopantothenate → PPi + CMP + (R)-4'-Phosphopantothenoyl-L-cysteine in the cytosol. phosphopantothenate-cysteine ligase (EC 6.3.2.5), encoded by peg.1582.

Genes: peg.414, peg.388, peg.516, peg.419, peg.1582, peg.320, peg.1888, peg.966